One subsystem of SRR22360819_bin.4 (ParkinsonLab/Chicken_microbiome), a genome-scale metabolic model of an organism or community that the file does not name: 19 reactions and 7 genes.

1. ATP:pyruvate 2-O-phosphotransferase, EC 2.7.1.40
   H+ + ADP + Phosphoenolpyruvate => ATP + Pyruvate  (cytosol)
   Genes: k141_156029_4185_2785

2. (S)-Lactate:NAD+ oxidoreductase, EC 1.1.1.27
   NAD + L-Lactate <=> H+ + Pyruvate + NADH  (cytosol)
   Genes: k141_9931_6864_5944

3. ATP:acetate phosphotransferase, EC 2.7.2.1
   ATP + Acetate <=> ADP + Acetylphosphate  (cytosol)
   Genes: k141_91140_7151_5946

4. GTP:pyruvate 2-O-phosphotransferase, EC 2.7.1.40
   H+ + Phosphoenolpyruvate + GDP => Pyruvate + GTP  (cytosol)
   Genes: k141_156029_4185_2785

5. CTP:pyruvate 2-O-phosphotransferase, EC 2.7.1.40
   H+ + Phosphoenolpyruvate + CDP => Pyruvate + CTP  (cytosol)
   Genes: k141_156029_4185_2785

6. UTP:pyruvate 2-O-phosphotransferase, EC 2.7.1.40
   H+ + UDP + Phosphoenolpyruvate => Pyruvate + UTP  (cytosol)
   Genes: k141_156029_4185_2785

7. ITP:pyruvate 2-O-phosphotransferase, EC 2.7.1.40
   H+ + Phosphoenolpyruvate + IDP => Pyruvate + ITP  (cytosol)
   Genes: k141_156029_4185_2785

8. D-glucose-6-phosphate aldose-ketose-isomerase, EC 5.3.1.9
   D-glucose-6-phosphate <=> D-fructose-6-phosphate  (cytosol)
   Genes: k141_130076_9891_8764

9. beta-D-Glucose 6-phosphate ketol-isomerase, EC 5.3.1.9
   beta-D-Glucose 6-phosphate <=> D-fructose-6-phosphate  (cytosol)
   Genes: k141_130076_9891_8764

10. D-Glyceraldehyde-3-phosphate:NAD+ oxidoreductase(phosphorylating), EC 1.2.1.12
   NAD + Phosphate + Glyceraldehyde3-phosphate <=> H+ + NADH + 1,3-Bisphospho-D-glycerate  (cytosol)
   Genes: k141_36359_7051_8049

11. dATP:pyruvate 2-O-phosphotransferase, EC 2.7.1.40
   H+ + Phosphoenolpyruvate + dADP => Pyruvate + dATP  (cytosol)
   Genes: k141_156029_4185_2785

12. 2-Phospho-D-glycerate 2,3-phosphomutase, EC 5.4.2.12
   2-Phospho-D-glycerate <=> 3-Phosphoglycerate  (cytosol)
   Genes: k141_35766_9119_7911

13. D-Ribulose-5-phosphate 3-epimerase, EC 5.1.3.1
   D-Ribulose5-phosphate <=> D-Xylulose5-phosphate  (cytosol)
   Genes: k141_40336_3817_4428

14. dGTP:pyruvate 2-O-phosphotransferase, EC 2.7.1.40
   H+ + Phosphoenolpyruvate + dGDP => Pyruvate + dGTP  (cytosol)
   Genes: k141_156029_4185_2785

15. NTP:pyruvate O2-phosphotransferase, EC 2.7.1.40
   H+ + Phosphoenolpyruvate + NDP => Pyruvate + NTP  (cytosol)
   Genes: k141_156029_4185_2785

16. alpha-D-Glucose 6-phosphate ketol-isomerase, EC 5.3.1.9
   D-glucose-6-phosphate <=> beta-D-Glucose 6-phosphate  (cytosol)
   Genes: k141_130076_9891_8764

17. 3-Mercaptolactate:NAD+ oxidoreductase, EC 1.1.1.27
   NAD + 3-Mercaptolactate <=> H+ + NADH + Mercaptopyruvate  (cytosol)
   Genes: k141_9931_6864_5944

18. alpha-D-Glucose 6-phosphate ketol-isomerase, EC 5.3.1.9
   6-O-phosphonato-alpha-D-glucopyranose <=> 6-O-phosphonato-beta-D-fructofuranose  (cytosol)
   Genes: k141_130076_9891_8764

19. Ribulose Phosphate 3 Epimerase, EC 5.1.3.1
   L-ribulose-5-phosphate <=> L-Xylulose 5-phosphate  (cytosol)
   Genes: k141_40336_3817_4428

Subsystem: Bifidobacterium shunt